# Metabolic pathways - Niveibacterium microcysteis (part 6 of 8)
KEGG pathway niv01100
Organism: Niveibacterium microcysteis (Prokaryotes > Bacteria > Betaproteobacteria > Niveibacterium)
Derived from the reference map by orthology, which does not show that the pathway is active here.

[Further reactions]
D-Ribulose 1-phosphate <=> Glycerone phosphate. D-Ribulose 1-phosphate <=> Glycerone phosphate + Glycolaldehyde (R12696, EC 4.1.2.17). Catalysed by L-fuculose-phosphate aldolase: JY500_16290.
1,4-Dihydroxy-2-naphthoate + all-trans-Polyprenyl diphosphate <=> Demethylmenaquinol. all-trans-Polyprenyl diphosphate + 1,4-Dihydroxy-2-naphthoate <=> Demethylmenaquinol + Diphosphate + CO2 (R10757, EC 2.5.1.74). Catalysed by 1,4-dihydroxy-2-naphthoate polyprenyltransferase: JY500_18105.
Demethylmenaquinol <=> Menaquinol. Demethylmenaquinol + S-Adenosyl-L-methionine <=> Menaquinol + S-Adenosyl-L-homocysteine (R09736, EC 2.1.1.163). Catalysed by demethylmenaquinone methyltransferase / 2-methoxy-6-polyprenyl-1,4-benzoquinol methylase: ubiE.
D-Xylulose <=> D-Xylulose 5-phosphate. ATP + D-Xylulose <=> ADP + D-Xylulose 5-phosphate (R01639, EC 2.7.1.17). Catalysed by xylulokinase: xylB (JY500_09670).
5-Carboxy-2-pentenoyl-CoA <=> (3S)-3-Hydroxyadipyl-CoA. 5-Carboxy-2-pentenoyl-CoA + H2O <=> (3S)-3-Hydroxyadipyl-CoA (R06942, EC 4.2.1.17). Catalysed by enoyl-CoA hydratase: JY500_04430; 3-hydroxyacyl-CoA dehydrogenase / enoyl-CoA hydratase / 3-hydroxybutyryl-CoA epimerase: JY500_09475, JY500_16960.
(3S)-3-Hydroxyadipyl-CoA <=> 3-Oxoadipyl-CoA. (3S)-3-Hydroxyadipyl-CoA + NAD+ <=> 3-Oxoadipyl-CoA + NADH + H+ (R06941, EC 1.1.1.35). Catalysed by 3-hydroxyacyl-CoA dehydrogenase / enoyl-CoA hydratase / 3-hydroxybutyryl-CoA epimerase: JY500_09475, JY500_16960.
3-Oxoadipyl-CoA <=> Succinyl-CoA. Succinyl-CoA + Acetyl-CoA <=> CoA + 3-Oxoadipyl-CoA (R00829, EC 2.3.1.16). Catalysed by acetyl-CoA acyltransferase: JY500_16940.
Coproporphyrin III <=> Fe-coproporphyrin III. Fe-coproporphyrin III + 2 H+ <=> Coproporphyrin III + Fe2+ (R11329, EC 4.99.1.9). Catalysed by protoporphyrin/coproporphyrin ferrochelatase: JY500_12825.
Pyruvate <=> L-Alanine. L-Alanine + 2-Oxoglutarate <=> Pyruvate + L-Glutamate (R00258, EC 2.6.1.2). Catalysed by alanine-synthesizing transaminase: JY500_12040.
Anthraniloyl-CoA <=> 2-Methylquinolin-4-ol. Anthraniloyl-CoA + 2 Malonyl-CoA <=> 2-Methylquinolin-4-ol + 3 CO2 + 3 CoA (R12049, EC 2.3.1.-). Catalysed by acyl carrier protein: JY500_05820, acpP (JY500_14930), JY500_15275, JY500_15395, JY500_15400.
Indoleglycerol phosphate <=> Indole. Indoleglycerol phosphate <=> Indole + D-Glyceraldehyde 3-phosphate (R02340, EC 4.2.1.20). Catalysed by tryptophan synthase alpha chain: JY500_12945; tryptophan synthase beta chain: trpB; tryptophan synthase beta chain: JY500_05450.
Acetate <=> Acetyl-CoA. ATP + Acetate + CoA <=> AMP + Diphosphate + Acetyl-CoA (R00235, EC 6.2.1.1). Catalysed by acetyl-CoA synthetase: acs (JY500_07530).
CO2 <=> Formate. CO2 + Hydrogen <=> Formate (R12754, EC 1.17.98.5). Catalysed by formate dehydrogenase (hydrogenase) / hydrogen-dependent carbon dioxide reductase: fdhF (JY500_04965).
5,10-Methylenetetrahydrofolate <=> 5-Methyltetrahydrofolate. 5-Methyltetrahydrofolate + NAD+ <=> 5,10-Methylenetetrahydrofolate + NADH + H+ (R07168, EC 1.5.1.54). Catalysed by methylenetetrahydrofolate reductase (NADH): metF (JY500_01220).
Thiamin monophosphate <=> Thiamine. Thiamin monophosphate + H2O <=> Thiamine + Orthophosphate (R02135, EC 3.1.3.1, 3.1.3.100). Catalysed by alkaline phosphatase: JY500_18540, JY500_18545; ribosome biogenesis GTPase / thiamine phosphate phosphatase: rsgA (JY500_15045).
UDP-N-acetyl-alpha-D-glucosamine <=> UDP-2-acetamido-2,6-dideoxy-beta-L-arabino-hexos-4-ulose. UDP-N-acetyl-alpha-D-glucosamine <=> UDP-2-acetamido-2,6-dideoxy-beta-L-arabino-hexos-4-ulose + H2O (R09697, EC 4.2.1.115). Catalysed by UDP-N-acetylglucosamine 4,6-dehydratase: pseB (JY500_12355).
Starch <=> Maltodextrin. Starch + n H2O <=> (n+1) Maltodextrin (R11261, EC 3.2.1.68). Catalysed by isoamylase: glgX (JY500_06715), glgX (JY500_11095).
L-Threonine <=> 2-Oxobutanoate. L-Threonine <=> 2-Oxobutanoate + Ammonia (R00996, EC 4.3.1.19). Catalysed by threonine dehydratase: JY500_02260, JY500_12010, ilvA (JY500_19990).
7,8-Dihydroneopterin 3'-triphosphate <=> 6-Pyruvoyltetrahydropterin. 7,8-Dihydroneopterin 3'-triphosphate <=> 6-Pyruvoyltetrahydropterin + Triphosphate (R04286, EC 4.2.3.12). Catalysed by 6-pyruvoyltetrahydropterin/6-carboxytetrahydropterin synthase: queD.
Ammonia <=> L-Glutamine. ATP + L-Glutamate + Ammonia <=> ADP + Orthophosphate + L-Glutamine (R00253, EC 6.3.1.2). Catalysed by glutamine synthetase: JY500_05080, JY500_09805, glnT (JY500_13475), JY500_13530, glnA (JY500_17770).
Pseudaminic acid <=> CMP-pseudaminic acid. Pseudaminic acid + CTP <=> CMP-pseudaminic acid + Diphosphate (R09843, EC 2.7.7.81). Catalysed by pseudaminic acid cytidylyltransferase: pseF (JY500_12345).
(2R)-3-Sulfolactate <=> 3-Sulfopyruvate. (2R)-3-Sulfolactate + NAD+ <=> 3-Sulfopyruvate + NADH + H+ (R07136, EC 1.1.1.37). Catalysed by malate dehydrogenase: JY500_10135.
L-Arginine <=> L-Ornithine + Urea. L-Arginine + H2O <=> L-Ornithine + Urea (R00551, EC 3.5.3.1). Catalysed by arginase: rocF (JY500_10690).
Propanoyl-CoA <=> Propenoyl-CoA. Electron-transferring flavoprotein + Propanoyl-CoA <=> Reduced electron-transferring flavoprotein + Propenoyl-CoA (R04432, EC 1.3.8.1). Catalysed by butyryl-CoA dehydrogenase: JY500_01355.
3-Oxopropanoate <=> Acetyl-CoA. 3-Oxopropanoate + CoA + NAD+ <=> Acetyl-CoA + CO2 + NADH + H+ (R00705, EC 1.2.1.18, 1.2.1.27). Catalysed by malonate-semialdehyde dehydrogenase (acetylating) / methylmalonate-semialdehyde dehydrogenase: JY500_10545.
3-Oxopropanoate <=> Acetyl-CoA. 3-Oxopropanoate + CoA + NADP+ <=> Acetyl-CoA + CO2 + NADPH + H+ (R00706, EC 1.2.1.18). Catalysed by malonate-semialdehyde dehydrogenase (acetylating) / methylmalonate-semialdehyde dehydrogenase: JY500_10545.
L-Ribulose 5-phosphate <=> D-Xylulose 5-phosphate (R05850, EC 5.1.3.4). Catalysed by L-ribulose-5-phosphate 4-epimerase: JY500_07995.
L-Serine <=> Pyruvate. L-Serine <=> Pyruvate + Ammonia (R00220, EC 4.3.1.19). Catalysed by threonine dehydratase: JY500_02260, JY500_12010, ilvA.
8-Amino-7-(carboxyamino)nonanoate <=> Dethiobiotin. 8-Amino-7-(carboxyamino)nonanoate + ATP <=> Dethiobiotin + ADP + Orthophosphate (R12934, EC 6.3.3.3). Catalysed by dethiobiotin synthetase: bioD.
L-Histidine <=> Hercynine. L-Histidine + 3 S-Adenosyl-L-methionine + H+ <=> Hercynine + 3 S-Adenosyl-L-homocysteine (R01169, EC 2.1.1.44). Catalysed by L-histidine Nalpha-methyltransferase: egtD (JY500_02520).
Decaprenol phosphate + UDP-N-acetyl-D-glucosamine <=> GlcNAc-pyrophosphoryldecaprenol. UDP-N-acetyl-D-glucosamine + Decaprenol phosphate <=> UMP + GlcNAc-pyrophosphoryldecaprenol (R12075, EC 2.7.8.35). Catalysed by UDP-GlcNAc:undecaprenyl-phosphate/decaprenyl-phosphate GlcNAc-1-phosphate transferase: JY500_04765.
1D-myo-Inositol 3-phosphate <=> myo-Inositol. 1D-myo-Inositol 3-phosphate + H2O <=> myo-Inositol + Orthophosphate (R01187, EC 3.1.3.25). Catalysed by myo-inositol-1(or 4)-monophosphatase: JY500_03965, JY500_11565.
gamma-L-Glutamylputrescine <=> gamma-Glutamyl-gamma-aminobutyraldehyde. gamma-L-Glutamylputrescine + H2O + Oxygen <=> gamma-Glutamyl-gamma-aminobutyraldehyde + Ammonia + Hydrogen peroxide (R07415, EC 1.4.3.-). Catalysed by gamma-glutamylputrescine oxidase: JY500_13570.
Sulfate <=> Adenylyl sulfate. ATP + Sulfate <=> Diphosphate + Adenylyl sulfate (R00529, EC 2.7.7.4). Catalysed by sulfate adenylyltransferase subunit 1: JY500_17065; sulfate adenylyltransferase subunit 2: cysD (JY500_17060).
3'-Phosphoadenylyl sulfate <=> Sulfite. Thioredoxin + 3'-Phosphoadenylyl sulfate <=> Thioredoxin disulfide + Sulfite + Adenosine 3',5'-bisphosphate (R02021, EC 1.8.4.8). Catalysed by phosphoadenosine phosphosulfate reductase: JY500_17055.
Sulfite <=> Hydrogen sulfide. Hydrogen sulfide + 3 NADP+ + 3 H2O <=> Sulfite + 3 NADPH + 3 H+ (R00858, EC 1.8.1.2). Catalysed by sulfite reductase (NADPH) hemoprotein beta-component: JY500_17045.
2-Oxo-2,3-dihydrofuran-5-acetate <=> 3-Oxoadipate. 2-Oxo-2,3-dihydrofuran-5-acetate + H2O <=> 3-Oxoadipate (R02991, EC 3.1.1.24). Catalysed by 3-oxoadipate enol-lactonase: pcaD (JY500_04980).
1-Acyl-sn-glycerol 3-phosphate <=> Phosphatidate. Phosphatidate + CoA <=> 1-Acyl-sn-glycerol 3-phosphate + Acyl-CoA (R02241, EC 2.3.1.51). Catalysed by 1-acyl-sn-glycerol-3-phosphate acyltransferase: JY500_02690, JY500_17150.
1,2-Diacyl-sn-glycerol <=> Triacylglycerol. Triacylglycerol + CoA <=> 1,2-Diacyl-sn-glycerol + Acyl-CoA (R02251, EC 2.3.1.20). Catalysed by wax synthase / diacylglycerol O-acyltransferase: JY500_00495, JY500_10260, JY500_14500.
(S)-1-Pyrroline-5-carboxylate <=> L-Proline. L-Proline + NAD+ <=> (S)-1-Pyrroline-5-carboxylate + NADH + H+ (R01248, EC 1.5.1.2). Catalysed by pyrroline-5-carboxylate reductase: JY500_02135.
Prephenate <=> 3-(4-Hydroxyphenyl)pyruvate. Prephenate + NAD+ <=> 3-(4-Hydroxyphenyl)pyruvate + CO2 + NADH + H+ (R01728, EC 1.3.1.12). Catalysed by prephenate dehydrogenase: JY500_08115.
Prephenate <=> L-Arogenate. Oxaloacetate + L-Arogenate <=> L-Aspartate + Prephenate (R01731, EC 2.6.1.57). Catalysed by aromatic-amino-acid transaminase: JY500_15015.
Siroheme <=> 12,18-Didecarboxysiroheme. Siroheme <=> 12,18-Didecarboxysiroheme + 2 CO2 (R12000, EC 4.1.1.111). Catalysed by siroheme decarboxylase: JY500_02635, JY500_02640, JY500_02645.
L-Arogenate <=> L-Phenylalanine. L-Arogenate <=> L-Phenylalanine + H2O + CO2 (R00691, EC 4.2.1.51). Catalysed by chorismate mutase / prephenate dehydratase: pheA.
GDP-4-dehydro-6-deoxy-D-mannose <=> GDP-4-dehydro-3,6-dideoxy-alpha-D-mannose. GDP-4-dehydro-6-deoxy-D-mannose + L-Glutamate <=> GDP-4-dehydro-3,6-dideoxy-alpha-D-mannose + 2-Oxoglutarate + Ammonia (R11409, EC 4.2.1.168). Catalysed by GDP-4-dehydro-6-deoxy-alpha-D-mannose 3-dehydratase: JY500_12270.
GDP-4-dehydro-6-deoxy-D-mannose <=> GDP-L-fucose. GDP-L-fucose + NADP+ <=> GDP-4-dehydro-6-deoxy-D-mannose + NADPH + H+ (R05692, EC 1.1.1.271). Catalysed by GDP-L-fucose synthase: JY500_12265.
UDP-N-acetyl-alpha-D-glucosamine <=> UDP-N-acetyl-D-mannosamine (R00420, EC 5.1.3.14). Catalysed by UDP-N-acetylglucosamine 2-epimerase (non-hydrolysing): wecB (JY500_05720), wecB (JY500_13885).
Hexadecanoic acid <=> Palmitoyl-CoA. ATP + Hexadecanoic acid + CoA <=> AMP + Palmitoyl-CoA + Diphosphate (R01280, EC 6.2.1.3). Catalysed by long-chain-fatty-acid---CoA ligase: JY500_13020, JY500_14485, JY500_21140.
Ubiquinone + NADH + H+ => Ubiquinol + NAD+. Ubiquinone + NADH + H+ + 4 H+ <=> Ubiquinol + NAD+ + 4 H+ (R11945, EC 7.1.1.2). Catalysed by NADH-quinone oxidoreductase subunit A: ndhC (JY500_12730); NADH-quinone oxidoreductase subunit B: JY500_12725; NADH-quinone oxidoreductase subunit C: JY500_12720; NADH-quinone oxidoreductase subunit D: JY500_12715; NADH-quinone oxidoreductase subunit E: nuoE (JY500_12710); NADH-quinone oxidoreductase subunit F: nuoF (JY500_12705); NADH-quinone oxidoreductase subunit G: JY500_12700; NADH-quinone oxidoreductase subunit H: nuoH (JY500_12695); NADH-quinone oxidoreductase subunit I: nuoI (JY500_12690); NADH-quinone oxidoreductase subunit J: JY500_12685; NADH-quinone oxidoreductase subunit K: nuoK (JY500_12680); NADH-quinone oxidoreductase subunit L: nuoL (JY500_12675); NADH-quinone oxidoreductase subunit M: JY500_12670; NADH-quinone oxidoreductase subunit N: nuoN (JY500_12665).
D-Ribose 5-phosphate <=> 5-Phospho-alpha-D-ribose 1-diphosphate. ATP + D-Ribose 5-phosphate <=> AMP + 5-Phospho-alpha-D-ribose 1-diphosphate (R01049, EC 2.7.6.1). Catalysed by ribose-phosphate pyrophosphokinase: JY500_03025.
Thiosulfate <=> Sulfate. Thiosulfate + 5 H2O + 8 Ferricytochrome c <=> 2 Sulfate + 8 Ferrocytochrome c + 10 H+ (R10151). Catalysed by sulfur-oxidizing protein SoxY: JY500_13975.
2-Oxoadipate <=> Glutaryl-CoA. 2-Oxoadipate + CoA + NAD+ <=> Glutaryl-CoA + CO2 + NADH + H+ (R01933, EC 1.2.1.-). Catalysed by dihydrolipoyl dehydrogenase: lpdA; 2-oxoglutarate dehydrogenase E2 component (dihydrolipoamide succinyltransferase): odhB.
Malonyl-[acyl-carrier protein] + Hexadecanoyl-[acp] <=> 3-Oxostearoyl-[acp]. Hexadecanoyl-[acp] + Malonyl-[acyl-carrier protein] <=> 3-Oxostearoyl-[acp] + Acyl-carrier protein + CO2 (R07762, EC 2.3.1.179, 2.3.1.41). Catalysed by 3-oxoacyl-[acyl-carrier-protein] synthase I: JY500_10380, JY500_15270, JY500_15345; 3-oxoacyl-[acyl-carrier-protein] synthase II: fabF, JY500_15330.
3-Oxostearoyl-[acp] <=> (3R)-3-Hydroxyoctadecanoyl-[acyl-carrier protein]. 3-Oxostearoyl-[acp] + NADPH + H+ <=> (3R)-3-Hydroxyoctadecanoyl-[acyl-carrier protein] + NADP+ (R07763, EC 1.1.1.100). Catalysed by 3-oxoacyl-[acyl-carrier protein] reductase: JY500_12315, fabG, JY500_15995.
(3R)-3-Hydroxyoctadecanoyl-[acyl-carrier protein] <=> (2E)-Octadecenoyl-[acp]. (3R)-3-Hydroxyoctadecanoyl-[acyl-carrier protein] <=> (2E)-Octadecenoyl-[acp] + H2O (R07764, EC 2.3.1.-, 4.2.1.-). Catalysed by 3-hydroxyacyl-[acyl-carrier-protein] dehydratase: fabZ.
(2E)-Octadecenoyl-[acp] <=> Octadecanoyl-[acyl-carrier protein]. (2E)-Octadecenoyl-[acp] + NADH + H+ <=> Octadecanoyl-[acyl-carrier protein] + NAD+ (R07765, EC 1.3.1.9). Catalysed by enoyl-[acyl-carrier protein] reductase I: fabI.
Retinol <=> Retinal. Retinol + NAD+ <=> Retinal + NADH + H+ (R02124, EC 1.1.1.1). Catalysed by alcohol dehydrogenase, propanol-preferring: JY500_13390.
CoA <=> Acyl-carrier protein. CoA + Apo-[acyl-carrier protein] <=> Adenosine 3',5'-bisphosphate + Acyl-carrier protein (R01625, EC 2.7.8.7, 2.7.8.-). Catalysed by holo-[acyl-carrier protein] synthase: JY500_14855; 4'-phosphopantetheinyl transferase: JY500_20545.
Acyl-carrier protein <=> Pantetheine 4'-phosphate. Acyl-carrier protein + H2O <=> Pantetheine 4'-phosphate + Apo-[acyl-carrier protein] (R01623, EC 3.1.4.14). Catalysed by acyl carrier protein phosphodiesterase: JY500_00375.
Acetoacetyl-CoA <=> Acetoacetate. ATP + Acetoacetate + CoA <=> AMP + Diphosphate + Acetoacetyl-CoA (R01357, EC 6.2.1.16). Catalysed by acetoacetyl-CoA synthetase: JY500_18700.
(S)-3-Hydroxybutanoyl-CoA <=> (R)-3-Hydroxybutanoyl-CoA (R03276, EC 5.1.2.3). Catalysed by 3-hydroxyacyl-CoA dehydrogenase / enoyl-CoA hydratase / 3-hydroxybutyryl-CoA epimerase: JY500_09475, JY500_16960.
(R)-3-Hydroxybutanoyl-CoA <=> Poly-beta-hydroxybutyrate. n (R)-3-Hydroxybutanoyl-CoA <=> Poly-beta-hydroxybutyrate + n CoA (R04254, EC 2.3.1.304). Catalysed by poly[(R)-3-hydroxyalkanoate] polymerase subunit PhaC: phaC (JY500_01300), JY500_09035, phaC (JY500_13300).
3-Oxopropanoate <=> beta-Alanine. L-Alanine + 3-Oxopropanoate <=> Pyruvate + beta-Alanine (R00907, EC 2.6.1.18). Catalysed by beta-alanine--pyruvate transaminase: JY500_10550.
3-Oxopropanoate <=> beta-Alanine. beta-Alanine + 2-Oxoglutarate <=> 3-Oxopropanoate + L-Glutamate (R00908, EC 2.6.1.19). Catalysed by 4-aminobutyrate aminotransferase: gabT.
Propanoyl-CoA <=> Propanoyl phosphate. Propanoyl-CoA + Orthophosphate <=> Propanoyl phosphate + CoA (R00921, EC 2.3.1.8). Catalysed by phosphate acetyltransferase: JY500_04670; phosphate acetyltransferase: pta.
Propanoyl-CoA <=> (S)-Methylmalonyl-CoA. (S)-Methylmalonyl-CoA <=> Propanoyl-CoA + CO2 (R00923, EC 4.1.1.-). Catalysed by methylmalonyl-CoA decarboxylase: scpB (JY500_16055).
Propanoyl-CoA <=> 2-Methylacetoacetyl-CoA. Propanoyl-CoA + Acetyl-CoA <=> CoA + 2-Methylacetoacetyl-CoA (R00927, EC 2.3.1.16). Catalysed by acetyl-CoA acyltransferase: JY500_16940.
2,5-Dichloro-4-oxohex-2-enedioate <=> 2,5-Dichloro-carboxymethylenebut-2-en-4-olide. 2,5-Dichloro-carboxymethylenebut-2-en-4-olide + H2O <=> 2,5-Dichloro-4-oxohex-2-enedioate (R06835, EC 3.1.1.45). Catalysed by carboxymethylenebutenolidase: JY500_01260.
L-Glutamate <=> L-Glutamine. L-Glutamine + H2O <=> L-Glutamate + Ammonia (R00256, EC 3.5.1.2, 6.3.5.5). Catalysed by glutaminase: glsA (JY500_18845); carbamoyl-phosphate synthase large subunit: carB; carbamoyl-phosphate synthase small subunit: carA.
L-Glutamate <=> D-Glutamate (R00260, EC 5.1.1.3). Catalysed by glutamate racemase: JY500_07095.
2-Oxoglutarate <=> L-Glutamate. 2 L-Glutamate + NADP+ <=> L-Glutamine + 2-Oxoglutarate + NADPH + H+ (R00114, EC 1.4.1.13). Catalysed by glutamate synthase (NADPH) large chain: JY500_20275; glutamate synthase (NADPH) small chain: gltA, JY500_20270.
L-Glutamate <=> (S)-1-Pyrroline-5-carboxylate. (S)-1-Pyrroline-5-carboxylate + NAD+ + 2 H2O <=> L-Glutamate + NADH + H+ (R00707, EC 1.2.1.88). Catalysed by RHH-type transcriptional regulator, proline utilization regulon repressor / proline dehydrogenase / delta 1-pyrroline-5-carboxylate dehydrogenase: putA.
2-Oxoglutarate <=> L-Glutamate. L-Glutamate + NAD+ + H2O <=> 2-Oxoglutarate + Ammonia + NADH + H+ (R00243, EC 1.4.1.3). Catalysed by glutamate dehydrogenase (NAD(P)+): JY500_14610.
Glyoxylate <=> Glycolate. Glycolate + NADP+ <=> Glyoxylate + NADPH + H+ (R00465, EC 1.1.1.79). Catalysed by glyoxylate/hydroxypyruvate reductase: JY500_01400.
L-erythro-4-Hydroxyglutamate <=> L-1-Pyrroline-3-hydroxy-5-carboxylate. L-1-Pyrroline-3-hydroxy-5-carboxylate + NAD+ + 2 H2O <=> L-erythro-4-Hydroxyglutamate + NADH + H+ (R04444, EC 1.2.1.88). Catalysed by RHH-type transcriptional regulator, proline utilization regulon repressor / proline dehydrogenase / delta 1-pyrroline-5-carboxylate dehydrogenase: putA.
L-erythro-4-Hydroxyglutamate <=> L-1-Pyrroline-3-hydroxy-5-carboxylate. L-1-Pyrroline-3-hydroxy-5-carboxylate + NADP+ + 2 H2O <=> L-erythro-4-Hydroxyglutamate + NADPH + H+ (R04445, EC 1.2.1.88). Catalysed by RHH-type transcriptional regulator, proline utilization regulon repressor / proline dehydrogenase / delta 1-pyrroline-5-carboxylate dehydrogenase: putA.
L-erythro-4-Hydroxyglutamate <=> L-4-Hydroxyglutamate semialdehyde. L-erythro-4-Hydroxyglutamate + NADH + H+ <=> L-4-Hydroxyglutamate semialdehyde + NAD+ + H2O (R05051, EC 1.2.1.88). Catalysed by RHH-type transcriptional regulator, proline utilization regulon repressor / proline dehydrogenase / delta 1-pyrroline-5-carboxylate dehydrogenase: putA.
Glyoxylate <=> Glycolate. Glycolate + Acceptor <=> Glyoxylate + Reduced acceptor (R00476, EC 1.1.99.14). Catalysed by glycolate dehydrogenase FAD-linked subunit: JY500_09540; glycolate dehydrogenase FAD-binding subunit: glcE; glycolate dehydrogenase iron-sulfur subunit: glcF.
L-Serine + Glyoxylate <=> Glycine + Hydroxypyruvate. L-Serine + Pyruvate <=> Hydroxypyruvate + L-Alanine (R00585, EC 2.6.1.51). Catalysed by alanine-glyoxylate transaminase / serine-glyoxylate transaminase / serine-pyruvate transaminase: JY500_21810.
Glycine <=> L-Threonine. L-Threonine <=> Glycine + Acetaldehyde (R00751, EC 4.1.2.48). Catalysed by threonine aldolase: JY500_18840.
Ammonia <=> Hydroxylamine. Ammonia + NAD+ + H2O <=> Hydroxylamine + NADH + H+ (R00143, EC 1.7.99.1). Catalysed by nitrite reductase (NO-forming) / hydroxylamine reductase: JY500_02610.
Acetate <=> Acetyl adenylate. ATP + Acetate <=> Diphosphate + Acetyl adenylate (R00316, EC 6.2.1.1). Catalysed by acetyl-CoA synthetase: acs.
Acetyl adenylate <=> Acetyl-CoA. Acetyl adenylate + CoA <=> AMP + Acetyl-CoA (R00236, EC 6.2.1.1). Catalysed by acetyl-CoA synthetase: acs.
Acetaldehyde <=> Acetate. Acetaldehyde + NADP+ + H2O <=> Acetate + NADPH + H+ (R00711, EC 1.2.1.-). Catalysed by aldehyde dehydrogenase: JY500_05470.
Pyruvate <=> (R)-Lactate. (R)-Lactate + 2 Ferricytochrome c <=> Pyruvate + 2 Ferrocytochrome c + 2 H+ (R00197, EC 1.1.2.4). Catalysed by D-lactate dehydrogenase (cytochrome): JY500_13350.
Acetyl phosphate <=> Acetate. Acetyl phosphate + H2O <=> Acetate + Orthophosphate (R00317, EC 3.6.1.7). Catalysed by acylphosphatase: JY500_15800.
Pyruvate <=> Acetyl-CoA. Acetyl-CoA + Formate <=> CoA + Pyruvate (R00212, EC 2.3.1.54). Catalysed by formate C-acetyltransferase: pflB (JY500_04660).
Pyruvate <=> (R)-Lactate. (R)-Lactate + NAD+ <=> Pyruvate + NADH + H+ (R00704, EC 1.1.1.28). Catalysed by D-lactate dehydrogenase: JY500_21710.
Pyruvate <=> L-Cysteine. L-Cysteine + H2O <=> Hydrogen sulfide + Pyruvate + Ammonia (R00782, EC 4.4.1.13). Catalysed by cysteine-S-conjugate beta-lyase: JY500_02585.
L-Cystine <=> Thiocysteine. L-Cystine + H2O <=> Pyruvate + Ammonia + Thiocysteine (R02408, EC 4.4.1.13). Catalysed by cysteine-S-conjugate beta-lyase: JY500_02585.
D-Alanine <=> D-Alanyl-D-alanine. ATP + 2 D-Alanine <=> ADP + Orthophosphate + D-Alanyl-D-alanine (R01150, EC 6.3.2.4). Catalysed by D-alanine-D-alanine ligase: JY500_16705.
Pyruvate <=> Mercaptopyruvate. Mercaptopyruvate + Thioredoxin <=> Hydrogen sulfide + Pyruvate + Thioredoxin disulfide (R03105, EC 2.8.1.2). Catalysed by thiosulfate/3-mercaptopyruvate sulfurtransferase: JY500_07200.
L-Cysteine + [Enzyme]-cysteine <=> [Enzyme]-S-sulfanylcysteine. [Enzyme]-cysteine + L-Cysteine <=> [Enzyme]-S-sulfanylcysteine + L-Alanine (R07460, EC 2.8.1.7). Catalysed by cysteine desulfurase: JY500_11540, JY500_11545, nifS (JY500_11760).
Phosphoenolpyruvate <=> Pyruvate. Nucleoside triphosphate + Pyruvate <=> NDP + Phosphoenolpyruvate (R02320, EC 2.7.1.40). Catalysed by pyruvate kinase: JY500_02575, pyk.
Oxaloacetate <=> L-Aspartate. L-Aspartate + H2O + Oxygen <=> Oxaloacetate + Ammonia + Hydrogen peroxide (R00357, EC 1.4.3.16). Catalysed by L-aspartate oxidase: nadB.
Oxaloacetate <=> Pyruvate. Oxaloacetate + 2 Sodium cation <=> Pyruvate + CO2 + 2 Sodium cation (R12212, EC 7.2.4.2). Catalysed by carboxybiotin decarboxylase: JY500_10255.
Glyoxylate <=> Glycolate. Glycolate + NAD+ <=> Glyoxylate + NADH + H+ (R00717, EC 1.1.1.29). Catalysed by glycerate dehydrogenase: JY500_16200.
2-Oxoglutarate <=> Succinyl-CoA. 2-Oxoglutarate + CoA + NAD+ <=> Succinyl-CoA + CO2 + NADH + H+ (R08549, EC 1.2.1.105). Catalysed by 2-oxoglutarate dehydrogenase E1 component: JY500_10175; dihydrolipoyl dehydrogenase: lpdA; 2-oxoglutarate dehydrogenase E2 component (dihydrolipoamide succinyltransferase): odhB.
D-Glutamate <=> D-Glutamine. D-Glutamine + H2O <=> D-Glutamate + Ammonia (R01579, EC 3.5.1.2). Catalysed by glutaminase: glsA.
5'-Methylthioadenosine <=> 5'-S-Methyl-5'-thioinosine. 5'-Methylthioadenosine + H2O <=> 5'-S-Methyl-5'-thioinosine + Ammonia (R09660, EC 3.5.4.31). Catalysed by 5-methylthioadenosine/S-adenosylhomocysteine deaminase: JY500_08090.
5'-S-Methyl-5'-thioinosine <=> S-Methyl-5-thio-D-ribose 1-phosphate. 5'-S-Methyl-5'-thioinosine + Orthophosphate <=> Hypoxanthine + S-Methyl-5-thio-D-ribose 1-phosphate (R09668, EC 2.4.2.44). Catalysed by 5'-methylthioinosine phosphorylase: JY500_11445.
2-Methylpropanoyl-CoA <=> 2-Methylprop-2-enoyl-CoA. 2-Methylpropanoyl-CoA + Acceptor <=> 2-Methylprop-2-enoyl-CoA + Reduced acceptor (R02661, EC 1.3.8.1). Catalysed by butyryl-CoA dehydrogenase: JY500_01355.
2-Methylprop-2-enoyl-CoA <=> (S)-3-Hydroxyisobutyryl-CoA. 2-Methylprop-2-enoyl-CoA + H2O <=> (S)-3-Hydroxyisobutyryl-CoA (R04224, EC 4.2.1.17). Catalysed by enoyl-CoA hydratase: JY500_04430; 3-hydroxyacyl-CoA dehydrogenase / enoyl-CoA hydratase / 3-hydroxybutyryl-CoA epimerase: JY500_09475, JY500_16960.
(S)-Methylmalonate semialdehyde <=> Propanoyl-CoA. (S)-Methylmalonate semialdehyde + CoA + NAD+ <=> Propanoyl-CoA + CO2 + NADH + H+ (R00935, EC 1.2.1.27). Catalysed by malonate-semialdehyde dehydrogenase (acetylating) / methylmalonate-semialdehyde dehydrogenase: JY500_10545.
(S)-Methylmalonate semialdehyde <=> L-3-Aminoisobutanoate. L-Alanine + (S)-Methylmalonate semialdehyde <=> Pyruvate + L-3-Aminoisobutanoate (R04187, EC 2.6.1.18). Catalysed by beta-alanine--pyruvate transaminase: JY500_10550.
(9Z,12Z,15Z)-Octadecatrienoic acid <=> Phosphatidylcholine. Phosphatidylcholine + H2O <=> 1-Acyl-sn-glycero-3-phosphocholine + (9Z,12Z,15Z)-Octadecatrienoic acid (R07859, EC 3.1.1.4). Catalysed by phospholipase A1/A2: JY500_03995.
(9Z,12Z,15Z)-Octadecatrienoic acid <=> Phosphatidylcholine. Phosphatidylcholine + H2O <=> 2-Acyl-sn-glycero-3-phosphocholine + (9Z,12Z,15Z)-Octadecatrienoic acid (R07860, EC 3.1.1.32). Catalysed by phospholipase A1/A2: JY500_03995.
D-Phenylalanine <=> Phenylpyruvate. D-Phenylalanine + H2O + Quinone <=> Phenylpyruvate + Ammonia + Hydroquinone (R01374, EC 1.4.5.1). Catalysed by D-amino-acid dehydrogenase: JY500_01115, JY500_05910.
Phenylpyruvate <=> 2-Hydroxyphenylacetate. Phenylpyruvate + Oxygen <=> 2-Hydroxyphenylacetate + CO2 (R01372, EC 1.13.11.27). Catalysed by 4-hydroxyphenylpyruvate dioxygenase: hppD.
3-Fumarylpyruvate <=> Fumarate + Pyruvate. 3-Fumarylpyruvate + H2O <=> Fumarate + Pyruvate (R01085, EC 3.7.1.20). Catalysed by fumarylpyruvate hydrolase: JY500_19095.
L-Phenylalanine <=> N-Acetyl-L-phenylalanine. Acetyl-CoA + L-Phenylalanine <=> CoA + N-Acetyl-L-phenylalanine (R00693, EC 2.3.1.53). Catalysed by L-phenylalanine/L-methionine N-acetyltransferase: JY500_03675, JY500_17315.
L-Phenylalanine <=> 2-Phenylacetamide. L-Phenylalanine + Oxygen <=> 2-Phenylacetamide + CO2 (R00698, EC 1.11.1.21). Catalysed by catalase-peroxidase: katG (JY500_20640).
L-Phenylalanine <=> L-Tyrosine. Tetrahydrobiopterin + L-Phenylalanine + Oxygen <=> Dihydrobiopterin + L-Tyrosine + H2O (R01795, EC 1.14.16.1). Catalysed by phenylalanine-4-hydroxylase: JY500_14405.
Mandelonitrile <=> Prunasin. Prunasin + H2O <=> Mandelonitrile + D-Glucose (R02558, EC 3.2.1.21). Catalysed by beta-glucosidase: JY500_05295; beta-glucosidase: JY500_00860, JY500_19310.
Prunasin <=> Amygdalin. Prunasin + D-Glucose <=> Amygdalin + H2O (R02985, EC 3.2.1.21). Catalysed by beta-glucosidase: JY500_05295; beta-glucosidase: JY500_00860, JY500_19310.
Quercetin <=> Isoquercitrin. Isoquercitrin + H2O <=> Quercetin + beta-D-Glucose (R13065, EC 3.2.1.21). Catalysed by beta-glucosidase: JY500_05295; beta-glucosidase: JY500_00860, JY500_19310.
4-Coumaryl alcohol <=> p-Hydroxyphenyl lignin (R04007, EC 1.11.1.21). Catalysed by catalase-peroxidase: katG.
Coniferyl alcohol <=> Guaiacyl lignin (R02596, EC 1.11.1.21). Catalysed by catalase-peroxidase: katG.
Sinapyl alcohol <=> Syringyl lignin (R03919, EC 1.11.1.21). Catalysed by catalase-peroxidase: katG.
Itaconate <=> Itaconyl-CoA. ATP + Itaconate + CoA <=> ADP + Orthophosphate + Itaconyl-CoA (R02404, EC 6.2.1.5). Catalysed by succinyl-CoA synthetase alpha subunit: sucD; succinyl-CoA synthetase beta subunit: sucC.
Glycerone phosphate <=> Methylglyoxal. Glycerone phosphate <=> Methylglyoxal + Orthophosphate (R01016, EC 4.2.3.3). Catalysed by methylglyoxal synthase: JY500_02475.
D-Ribulose 5-phosphate <=> D-Ribulose. ATP + D-Ribulose <=> ADP + D-Ribulose 5-phosphate (R01526, EC 2.7.1.16). Catalysed by L-ribulokinase: JY500_08000.
GTP <=> Guanosine 3'-diphosphate 5'-triphosphate. ATP + GTP <=> AMP + Guanosine 3'-diphosphate 5'-triphosphate (R00429, EC 2.7.6.5). Catalysed by GTP pyrophosphokinase: JY500_11080; GTP diphosphokinase / guanosine-3',5'-bis(diphosphate) 3'-diphosphatase: JY500_01570; GTP pyrophosphokinase: JY500_08760.
Guanosine 3'-diphosphate 5'-triphosphate <=> Guanosine 3',5'-bis(diphosphate). Guanosine 3'-diphosphate 5'-triphosphate + H2O <=> Guanosine 3',5'-bis(diphosphate) + Orthophosphate (R03409, EC 3.6.1.11, 3.6.1.40). Catalysed by exopolyphosphatase / guanosine-5'-triphosphate,3'-diphosphate pyrophosphatase: ppx (JY500_11070).
Guanosine 3',5'-bis(diphosphate) <=> GDP. Guanosine 3',5'-bis(diphosphate) + H2O <=> GDP + Diphosphate (R00336, EC 3.1.7.2). Catalysed by GTP diphosphokinase / guanosine-3',5'-bis(diphosphate) 3'-diphosphatase: JY500_01570; guanosine-3',5'-bis(diphosphate) 3'-pyrophosphohydrolase: JY500_08745.
GDP <=> GTP. GTP + Pyruvate <=> GDP + Phosphoenolpyruvate (R00430, EC 2.7.1.40). Catalysed by pyruvate kinase: JY500_02575, pyk.
GTP <=> 3',5'-Cyclic GMP. GTP <=> 3',5'-Cyclic GMP + Diphosphate (R00434, EC 4.6.1.1). Catalysed by adenylate cyclase: JY500_04470.
Guanine <=> GMP. GMP + Diphosphate <=> Guanine + 5-Phospho-alpha-D-ribose 1-diphosphate (R01229, EC 2.4.2.22, 2.4.2.8). Catalysed by hypoxanthine phosphoribosyltransferase: JY500_18610; xanthine phosphoribosyltransferase: xpt (JY500_05280).
Xanthine <=> Xanthosine 5'-phosphate. Xanthosine 5'-phosphate + Diphosphate <=> Xanthine + 5-Phospho-alpha-D-ribose 1-diphosphate (R02142, EC 2.4.2.22, 2.4.2.8). Catalysed by hypoxanthine phosphoribosyltransferase: JY500_18610; xanthine phosphoribosyltransferase: xpt.
Xanthosine 5'-phosphate <=> Xanthosine. Xanthosine 5'-phosphate + H2O <=> Xanthosine + Orthophosphate (R02719, EC 3.1.3.5). Catalysed by 5'-nucleotidase: JY500_08385, JY500_11585; 5'/3'-nucleotidase: surE.
Xanthosine <=> Xanthine. Xanthosine + Orthophosphate <=> Xanthine + alpha-D-Ribose 1-phosphate (R02297, EC 2.4.2.1). Catalysed by purine/pyrimidine-nucleoside phosphorylase: JY500_07500.
dGTP <=> dGMP. dGTP + H2O <=> dGMP + Diphosphate (R01855, EC 3.6.1.-). Catalysed by XTP/dITP diphosphohydrolase: rdgB (JY500_01540).
dGTP <=> Deoxyguanosine. dGTP + H2O <=> Deoxyguanosine + Triphosphate (R01856, EC 3.1.5.1). Catalysed by dGTPase: JY500_20285.
Deoxyguanosine <=> dGMP. dGMP + H2O <=> Deoxyguanosine + Orthophosphate (R01968, EC 3.1.3.5). Catalysed by 5'-nucleotidase: JY500_08385, JY500_11585; 5'/3'-nucleotidase: surE.
GTP <=> dGTP. GTP + Formate <=> dGTP + CO2 + H2O (R11633, EC 1.1.98.6). Catalysed by ribonucleoside-triphosphate reductase (formate): JY500_18365.
Dihydrofolate <=> Folate. Dihydrofolate + NAD+ <=> Folate + NADH + H+ (R02235, EC 1.5.1.3). Catalysed by dihydrofolate reductase: JY500_15740.
Folate <=> Tetrahydrofolate. Tetrahydrofolate + 2 NAD+ <=> Folate + 2 NADH + 2 H+ (R00937, EC 1.5.1.3). Catalysed by dihydrofolate reductase: JY500_15740.
